# Cardiolipin Biosynthesis CL(8:0/13:0/i-19:0/a-21:0) (SMP0671282)

Organism: Rattus norvegicus
Category: Metabolite Pathway / Metabolic
Propagated by homology from SMP0228799

## Description
Cardiolipin (CL) is an important component of the inner mitochondrial membrane where it constitutes about 20% of the total lipid composition. It is essential for the optimal function of numerous enzymes that are involved in mitochondrial energy metabolism (Wikipedia). Cardiolipin biosynthesis occurs mainly in the mitochondria, but there also exists an alternative synthesis route for CDP-diacylglycerol that takes place in the endoplasmic reticulum. This second route may supplement this pathway. All membrane-localized enzymes are coloured dark green in the image. First, dihydroxyacetone phosphate (or glycerone phosphate) from glycolysis is used by the cytosolic enzyme glycerol-3-phosphate dehydrogenase [NAD(+)] to synthesize sn-glycerol 3-phosphate. Second, the mitochondrial outer membrane enzyme glycerol-3-phosphate acyltransferase esterifies an acyl-group to the sn-1 position of sn-glycerol 3-phosphate to form 1-acyl-sn-glycerol 3-phosphate (lysophosphatidic acid or LPA). Third, the enzyme 1-acyl-sn-glycerol-3-phosphate acyltransferase converts LPA into phosphatidic acid (PA or 1,2-diacyl-sn-glycerol 3-phosphate) by esterifying an acyl-group to the sn-2 position of the glycerol backbone. PA is then transferred to the inner mitochondrial membrane to continue cardiolipin synthesis. Fourth, magnesium-dependent phosphatidate cytidylyltransferase catalyzes the conversion of PA into CDP-diacylglycerol. Fifth, CDP-diacylglycerol--glycerol-3-phosphate 3-phosphatidyltransferase synthesizes phosphatidylglycerophosphate (PGP). Sixth, phosphatidylglycerophosphatase and protein-tyrosine phosphatase dephosphorylates PGP to form phosphatidylglycerol (PG). Last, cardiolipin synthase catalyzes the synthesis of cardiolipin by transferring a phosphatidyl group from a second CDP-diacylglycerol to PG. It requires a divalent metal cation cofactor.

## References
PMID 15057822, PMID 22673903, PMID 15489334, PMID 15632090